# Cationic antimicrobial peptide (CAMP) resistance - Mycolicibacterium neoaurum VKM Ac-1815D
KEGG pathway mne01503
Organism: Mycolicibacterium neoaurum VKM Ac-1815D (Prokaryotes > Bacteria > Actinomycetota > Mycolicibacterium)
Genes are placed on KEGG's reference pathway by orthology. The organism may not use every step.
Class: Human Diseases > Drug resistance: antimicrobial

## Genes
- D174_02220: N-acetylmuramoyl-L-alanine amidase [K01448; EC 3.5.1.28]
- D174_27135: N-acetylmuramoyl-L-alanine amidase [K01448; EC 3.5.1.28]
- D174_20715: serine protease [K04771; EC 3.4.21.107]
- D174_02110: peptidylprolyl isomerase [K03767; EC 5.2.1.8]
